A KEGG organism pathway
Organism: Brucella sp. JSBI001 (Prokaryotes > Bacteria > Alphaproteobacteria > Brucella)
The steps and any description are KEGG's general ones. This genome's genes are matched to them by orthology.
Only part of this genome's gene assignments is listed here.

Reaction sequence 1:
Step 1: L-Arginine => L-Ornithine. L-Arginine + H2O <=> L-Ornithine + Urea (R00551, EC 3.5.3.1). Catalysed by arginase: rocF (LJ361_18915).
Step 2: L-Ornithine => Putrescine. L-Ornithine <=> Putrescine + CO2 (R00670, EC 4.1.1.17). Catalysed by ornithine decarboxylase: odc2 (LJ361_12235).

Reaction sequence 2 (genes listed for only part of it):
Step 1: L-Glutamate => L-Glutamyl 5-phosphate. ATP + L-Glutamate <=> ADP + L-Glutamyl 5-phosphate (R00239, EC 2.7.2.11). Catalysed by glutamate 5-kinase: proB (LJ361_21330).
Step 2: L-Glutamyl 5-phosphate => L-Glutamate 5-semialdehyde. Reaction R03313.
Step 3: L-Glutamate 5-semialdehyde <=> (S)-1-Pyrroline-5-carboxylate. L-Glutamate 5-semialdehyde <=> (S)-1-Pyrroline-5-carboxylate + H2O (R03314). Non-enzymatic.
Step 4: (S)-1-Pyrroline-5-carboxylate <=> L-Proline. L-Proline + NADP+ <=> (S)-1-Pyrroline-5-carboxylate + NADPH + H+ (R01251, EC 1.5.1.2). Catalysed by pyrroline-5-carboxylate reductase: proC (LJ361_13665).

Reaction sequence 3:
Step 1: L-Proline => (S)-1-Pyrroline-5-carboxylate. L-Proline + Quinone <=> (S)-1-Pyrroline-5-carboxylate + Hydroquinone (R01253, EC 1.5.5.2). Catalysed by RHH-type transcriptional regulator, proline utilization regulon repressor / proline dehydrogenase / delta 1-pyrroline-5-carboxylate dehydrogenase: putA (LJ361_14275).
Step 2: (S)-1-Pyrroline-5-carboxylate <=> L-Glutamate 5-semialdehyde. L-Glutamate 5-semialdehyde <=> (S)-1-Pyrroline-5-carboxylate + H2O (R03314). Non-enzymatic.
Step 3: L-Glutamate 5-semialdehyde => L-Glutamate. L-Glutamate 5-semialdehyde + NADP+ + H2O <=> L-Glutamate + NADPH + H+ (R13148, EC 1.2.1.88). Catalysed by RHH-type transcriptional regulator, proline utilization regulon repressor / proline dehydrogenase / delta 1-pyrroline-5-carboxylate dehydrogenase: putA.

Further reactions:
- Agmatine => Putrescine. Agmatine + H2O <=> Putrescine + Urea (R01157, EC 3.5.3.11). Catalysed by agmatinase: speB (LJ361_04235).
- N4-Acetylaminobutanal => 4-Acetamidobutanoate. N4-Acetylaminobutanal + NAD+ + H2O <=> 4-Acetamidobutanoate + NADH + H+ (R05050, EC 1.2.1.3). Catalysed by aldehyde dehydrogenase (NAD+): LJ361_09420, LJ361_10530.
- gamma-L-Glutamylputrescine => gamma-Glutamyl-gamma-aminobutyraldehyde. gamma-L-Glutamylputrescine + H2O + Oxygen <=> gamma-Glutamyl-gamma-aminobutyraldehyde + Ammonia + Hydrogen peroxide (R07415, EC 1.4.3.-). Catalysed by gamma-glutamylputrescine oxidase: LJ361_10385.
- (S)-1-Pyrroline-5-carboxylate <=> L-Proline. L-Proline + NAD+ <=> (S)-1-Pyrroline-5-carboxylate + NADH + H+ (R01248, EC 1.5.1.2). Catalysed by pyrroline-5-carboxylate reductase: proC.
- 4-Guanidinobutanamide => 4-Guanidinobutanoate. 4-Guanidinobutanamide + H2O <=> 4-Guanidinobutanoate + Ammonia (R03180, EC 3.5.1.4). Catalysed by amidase: LJ361_12230.
- 4-Aminobutyraldehyde => 4-Aminobutanoate. 4-Aminobutyraldehyde + NADP+ + H2O <=> 4-Aminobutanoate + NADPH + H+ (R01986, EC 1.2.1.3). Catalysed by aldehyde dehydrogenase (NAD+): LJ361_09420, LJ361_10530.
- 4-Aminobutyraldehyde => 4-Aminobutanoate. 4-Aminobutyraldehyde + NAD+ + H2O <=> 4-Aminobutanoate + NADH + H+ (R02549, EC 1.2.1.3). Catalysed by aldehyde dehydrogenase (NAD+): LJ361_09420, LJ361_10530.
- Carboxyspermidine => Spermidine. Carboxyspermidine <=> Spermidine + CO2 (R09081, EC 4.1.1.96). Catalysed by carboxynorspermidine decarboxylase: nspC (LJ361_01960).
- L-Glutamate 5-semialdehyde => L-Glutamate. L-Glutamate 5-semialdehyde + NAD+ + H2O <=> L-Glutamate + NADH + H+ (R00245, EC 1.2.1.88). Catalysed by RHH-type transcriptional regulator, proline utilization regulon repressor / proline dehydrogenase / delta 1-pyrroline-5-carboxylate dehydrogenase: putA.
- (S)-1-Pyrroline-5-carboxylate => L-Glutamate. (S)-1-Pyrroline-5-carboxylate + NAD+ + 2 H2O <=> L-Glutamate + NADH + H+ (R00707, EC 1.2.1.88). Catalysed by RHH-type transcriptional regulator, proline utilization regulon repressor / proline dehydrogenase / delta 1-pyrroline-5-carboxylate dehydrogenase: putA.
- L-1-Pyrroline-3-hydroxy-5-carboxylate => Hydroxyproline. Hydroxyproline + NAD+ <=> L-1-Pyrroline-3-hydroxy-5-carboxylate + NADH + H+ (R03291, EC 1.5.1.2). Catalysed by pyrroline-5-carboxylate reductase: proC.
- L-1-Pyrroline-3-hydroxy-5-carboxylate => Hydroxyproline. Hydroxyproline + NADP+ <=> L-1-Pyrroline-3-hydroxy-5-carboxylate + NADPH + H+ (R03293, EC 1.5.1.2). Catalysed by pyrroline-5-carboxylate reductase: proC.
- L-4-Hydroxyglutamate semialdehyde => L-erythro-4-Hydroxyglutamate. L-erythro-4-Hydroxyglutamate + NADH + H+ <=> L-4-Hydroxyglutamate semialdehyde + NAD+ + H2O (R05051, EC 1.2.1.88). Catalysed by RHH-type transcriptional regulator, proline utilization regulon repressor / proline dehydrogenase / delta 1-pyrroline-5-carboxylate dehydrogenase: putA.
- L-erythro-4-Hydroxyglutamate => (4R)-4-Hydroxy-2-oxoglutarate. L-erythro-4-Hydroxyglutamate + 2-Oxoglutarate <=> (4R)-4-Hydroxy-2-oxoglutarate + L-Glutamate (R05052, EC 2.6.1.1). Catalysed by aspartate aminotransferase: LJ361_13375.
- L-1-Pyrroline-3-hydroxy-5-carboxylate => L-erythro-4-Hydroxyglutamate. L-1-Pyrroline-3-hydroxy-5-carboxylate + NAD+ + 2 H2O <=> L-erythro-4-Hydroxyglutamate + NADH + H+ (R04444, EC 1.2.1.88). Catalysed by RHH-type transcriptional regulator, proline utilization regulon repressor / proline dehydrogenase / delta 1-pyrroline-5-carboxylate dehydrogenase: putA.
- L-1-Pyrroline-3-hydroxy-5-carboxylate => L-erythro-4-Hydroxyglutamate. L-1-Pyrroline-3-hydroxy-5-carboxylate + NADP+ + 2 H2O <=> L-erythro-4-Hydroxyglutamate + NADPH + H+ (R04445, EC 1.2.1.88). Catalysed by RHH-type transcriptional regulator, proline utilization regulon repressor / proline dehydrogenase / delta 1-pyrroline-5-carboxylate dehydrogenase: putA.
- Peptide => L-Proline. Peptide + H2O <=> L-Proline + Peptide (R00135, EC 3.4.11.5). Catalysed by proline iminopeptidase: pip (LJ361_01805), pip (LJ361_08125).
- Carboxynorspermidine => Norspermidine. Carboxynorspermidine <=> Norspermidine + CO2 (R09082, EC 4.1.1.96). Catalysed by carboxynorspermidine decarboxylase: nspC.

Name of this pathway: Arginine and proline metabolism - Brucella sp. JSBI001
KEGG pathway bruc00330
Class: Metabolism > Amino acid metabolism

Modules complete in this genome:
- Polyamine biosynthesis, arginine => ornithine => putrescine (M00134)
- Proline biosynthesis, glutamate => proline (M00015)
- Proline degradation, proline => glutamate (M00970)
